One subsystem of Path2Models BMID000000142374, a genome-scale metabolic model of Zymomonas mobilis subsp. mobilis (strain ATCC 10988 / DSM 424 / LMG 404 / NCIMB 8938 / NRRL B-806 / ZM1): 2 reactions and 2 genes.
The model assigns no subsystems; reactions are grouped by the KEGG pathway of their KEGG reaction, so a group may be only a fragment of its pathway. Arrows are two-way because the pipeline did not curate directions.

1. CTP:3-deoxy-D-manno-octulosonate cytidylyltransferase, EC 2.7.7.38
   H(+) + diphosphate(3-) + CMP-3-deoxy-D-manno-octulosonate ⇌ CTP(3-) + 3-deoxy-D-manno-octulosonate  (intracellular)
   Genes: Zmob_1631

2. phosphoenolpyruvate:D-arabinose-5-phosphate C-(1-carboxyvinyl)transferase (phosphate-hydrolysing, 2-carboxy-2-oxoethyl-forming), EC 2.5.1.55, 4.1.2.16
   D-arabinose 5-phosphate + H2O + phosphoenolpyruvate ⇌ 8-phosphonato-3-deoxy-D-manno-oct-2-ulosonate(3-) + phosphate  (intracellular)
   Genes: Zmob_1632

Genes: Zmob_1631, Zmob_1632

Subsystem: Lipopolysaccharide biosynthesis